One subsystem of KBase model GCF_001653755.1, a genome-scale metabolic model of Dokdonia donghaensis DSW-1: 19 reactions and 16 genes.
The model file names no subsystems; reactions are grouped by the subsystem or pathway that their identifiers have in BiGG, VMH, KEGG or MetaCyc, so a group may be only a fragment of its pathway.

reaction | equation | compartment | EC | gene rule | PMID
trans-4-Hydroxy-L-proline 2-epimerase | trans-4-Hydroxy-L-proline <-> cis-4-Hydroxy-D-proline | cytosol | 5.1.1.8 | I597_RS01800 | -
1-Pyrroline-4-hydroxy-2-carboxylate aminohydrolase (decyclizing) | NH3 + 2,5-Dioxopentanoate -> H2O + H+ + 1-Pyrroline-4-hydroxy-2-carboxylate | cytosol | 3.5.4.22 | I597_RS01820 | -
N2-Acetyl-L-ornithine:2-oxoglutarate aminotransferase | 2-Oxoglutarate + N-Acetylornithine <-> L-Glutamate + 2-Acetamido-5-oxopentanoate | cytosol | 2.6.1.11 | I597_RS05755 | -
L-Ornithine:2-oxo-acid aminotransferase | 2-Oxoglutarate + Ornithine <-> L-Glutamate + L-Glutamate5-semialdehyde | cytosol | 2.6.1.13 | I597_RS08035 | -
L-glutamate 5-semialdehyde dehydratase (spontaneous) | L-Glutamate5-semialdehyde <-> H2O + H+ + 1-Pyrroline-5-carboxylate | cytosol | - | - | -
L-Proline:NADP+ 5-oxidoreductase | NADP + L-Proline <-> NADPH + 2 H+ + 1-Pyrroline-5-carboxylate | cytosol | 1.5.1.2 | I597_RS05750 | -
L-Proline:NAD+ 5-oxidoreductase | NAD + L-Proline <-> NADH + 2 H+ + 1-Pyrroline-5-carboxylate | cytosol | 1.5.1.2 | I597_RS05750 | -
L-Glutamate 5-semialdehyde:NAD+ oxidoreductase | H2O + NAD + L-Glutamate5-semialdehyde -> NADH + L-Glutamate + 2 H+ | cytosol | 1.2.1.88, 1.5.1.12 | I597_RS01070 | -
4-Guanidinobutanamide amidohydrolase | H2O + 4-Guanidinobutanamide -> NH3 + 4-Guanidinobutanoate | cytosol | 3.5.1.4 | I597_RS02100 | -
L-arginine carboxy-lyase (agmatine-forming) | L-Arginine + H+ -> CO2 + Agmatine | cytosol | 4.1.1.19 | I597_RS10745 | -
Agmatine amidinohydrolase | H2O + Agmatine -> Urea + Putrescine | cytosol | 3.5.3.11 | I597_RS10750 | -
ATP:N-acetyl-L-glutamate 5-phosphotransferase | ATP + N-Acetyl-L-glutamate <-> ADP + n-acetylglutamyl-phosphate | cytosol | 2.7.2.8 | I597_RS05765 | -
N-acetyl-L-glutamate-5-semialdehyde:NADP+ 5-oxidoreductase (phosphrylating) | NADPH + H+ + n-acetylglutamyl-phosphate -> NADP + Phosphate + 2-Acetamido-5-oxopentanoate | cytosol | 1.2.1.38 | I597_RS05745 | -
N2-Acetyl-L-ornithine amidohydrolase | H2O + N-Acetylornithine <-> Acetate + Ornithine | cytosol | 3.5.1.14, 3.5.1.16 | I597_RS05770 | -
Carbamoyl-phosphate:L-ornithine carbamoyltransferase | Ornithine + Carbamoylphosphate -> Phosphate + H+ + Citrulline | cytosol | 2.1.3.3 | I597_RS05760 | -
L-ornithine carboxy-lyase (putrescine-forming) | Ornithine + H+ -> CO2 + Putrescine | cytosol | 4.1.1.17 | - | -
4-Aminobutyraldehyde:NAD+ oxidoreductase | H2O + NADP + 4-Aminobutanal -> NADPH + 2 H+ + GABA | cytosol | 1.2.1.3 | I597_RS13150 | -
4-aminobutanal:NAD+ 1-oxidoreductase | H2O + NAD + 4-Aminobutanal <-> NADH + 2 H+ + GABA | cytosol | 1.2.1.-, 1.2.1.19, 1.2.1.3 | I597_RS13150 | -
Urea-1-carboxylate amidohydrolase | H2O + 3 H+ + Allophanate -> 2 CO2 + 2 NH3 | cytosol | 3.5.1.54 | I597_RS13160 and I597_RS13165 | -

Genes: I597_RS01800, I597_RS01820, I597_RS05755, I597_RS02100, I597_RS10745, I597_RS05765, I597_RS05750, I597_RS05770, I597_RS10750, I597_RS13150, I597_RS08035, I597_RS05745, I597_RS01070, I597_RS13160, I597_RS13165, I597_RS05760

Subsystem: Arginine and proline metabolism